Fatty acid synthesis in Lactobacillus paracasei LC2W
Subsystem of AGORA2 Lactobacillus paracasei LC2W, a genome-scale metabolic model of Lactobacillus paracasei LC2W, version 2.01. It holds 103 reactions and 7 genes.
Reactions are grouped by the subsystem they have in other AGORA2 strains.

reaction | equation | compartment | EC | gene rule | PMID
10-methyl-undecanoyl-ACPmalonyl-[acyl-carrier-protein] C-acyltransferase (decarboxylating) | 10-methyl-undecanoyl-ACP + H+ + Malonyl-[acyl-carrier protein] → 12-methyl-3-oxo-tridecanoyl-ACP + acyl carrier protein + CO2 | cytoplasm | 2.3.1.41 | LC2W_RS10910 and LC2W_RS10935 | -
12-methyl-3-oxo-tridecanoyl-ACPNADP+ oxidoreductase | 12-methyl-3-oxo-tridecanoyl-ACP + H+ + NADPH ⇌ 12-methyl-3-hydroxy-tridecanoyl-ACP + NADP+ | cytoplasm | 1.1.1.100 | LC2W_RS10915 or LC2W_RS13930 or LC2W_RS05090 or LC2W_RS02100 | -
12-methyl-tridecanoyl-ACPmalonyl-[acyl-carrier-protein] C-acyltransferase (decarboxylating) | 12-methyl-tridecanoyl-ACP + H+ + Malonyl-[acyl-carrier protein] → 14-methyl-3-oxo-pentadecanoyl-ACP + acyl carrier protein + CO2 | cytoplasm | 2.3.1.41 | LC2W_RS10935 and LC2W_RS10910 | -
14-methyl-3-oxo-pentadecanoyl-ACPNADP+ oxidoreductase | 14-methyl-3-oxo-pentadecanoyl-ACP + H+ + NADPH ⇌ 14-methyl-3-hydroxy-pentadecanoyl-ACP + NADP+ | cytoplasm | 1.1.1.100 | LC2W_RS13930 or LC2W_RS05090 or LC2W_RS02100 or LC2W_RS10915 | -
2-methylpropionyl-ACPmalonyl-[acyl-carrier-protein] C-acyltransferase (decarboxylating) | 2-methylpropionyl-ACP,isobutyryl-ACP + H+ + Malonyl-[acyl-carrier protein] → 4-methyl-3-oxo-pentanoyl-ACP + acyl carrier protein + CO2 | cytoplasm | 2.3.1.41 | LC2W_RS10910 and LC2W_RS10935 | -
4-methyl-3-oxo-pentanoyl-ACPNADP+ oxidoreductase | 4-methyl-3-oxo-pentanoyl-ACP + H+ + NADPH ⇌ 4-methyl-3-hydroxy-pentanoyl-ACP + NADP+ | cytoplasm | 1.1.1.100 | LC2W_RS13930 or LC2W_RS02100 or LC2W_RS05090 or LC2W_RS10915 | -
3-methylbutanoyl-ACPmalonyl-[acyl-carrier-protein] C-acyltransferase (decarboxylating) | 3-methylbutanoyl-ACP,isovaleryl-ACP + H+ + Malonyl-[acyl-carrier protein] → 5-methyl-3-oxo-hexanoyl-ACP + acyl carrier protein + CO2 | cytoplasm | 2.3.1.41 | LC2W_RS10910 and LC2W_RS10935 | -
5-methyl-3-oxo-hexanoyl-ACPNADP+ oxidoreductase | 5-methyl-3-oxo-hexanoyl-ACP + H+ + NADPH ⇌ 5-methyl-3-hydroxy-hexanoyl-ACP + NADP+ | cytoplasm | 1.1.1.100 | LC2W_RS10915 or LC2W_RS13930 or LC2W_RS05090 or LC2W_RS02100 | -
5-methyl-3-hydroxy-hexanoyl-ACP hydro-lyase | 5-methyl-3-hydroxy-hexanoyl-ACP → 5-methyl-trans-hex-2-enoyl-ACP + H2O | cytoplasm | 4.2.1.59 | - | -
5mthex2eACP[c][e]:nad[c]P+ oxidoreductase (A-specific) | 5-methyl-trans-hex-2-enoyl-ACP + H+ + NADPH → 5-methyl-hexanoyl-ACP + NADP+ | cytoplasm | 1.3.1.10 | - | -
5-methyl-hexanoyl-ACPmalonyl-[acyl-carrier-protein] C-acyltransferase (decarboxylating) | 5-methyl-hexanoyl-ACP + H+ + Malonyl-[acyl-carrier protein] → 7-methyl-3-oxo-octanoyl-ACP + acyl carrier protein + CO2 | cytoplasm | 2.3.1.41 | LC2W_RS10910 and LC2W_RS10935 | -
7-methyl-3-oxo-octanoyl-ACPNADP+ oxidoreductase | 7-methyl-3-oxo-octanoyl-ACP + H+ + NADPH ⇌ 7-methyl-3-hydroxy-octanoyl-ACP + NADP+ | cytoplasm | 1.1.1.100 | LC2W_RS10915 or LC2W_RS13930 or LC2W_RS05090 or LC2W_RS02100 | -
7-methyl-3-hydroxy-octanoyl-ACP hydro-lyase | 7-methyl-3-hydroxy-octanoyl-ACP → 7-methyl-trans-oct-2-enoyl-ACP + H2O | cytoplasm | 4.2.1.59 | - | -
7mtoct2eACP[c][e]:nad[c]P+ oxidoreductase (A-specific) | 7-methyl-trans-oct-2-enoyl-ACP + H+ + NADPH → 7-methyl-octanoyl-ACP + NADP+ | cytoplasm | 1.3.1.10 | - | -
7-methyl-octanoyl-ACPmalonyl-[acyl-carrier-protein] C-acyltransferase (decarboxylating) | 7-methyl-octanoyl-ACP + H+ + Malonyl-[acyl-carrier protein] → 9-methyl-3-oxo-decanoyl-ACP + acyl carrier protein + CO2 | cytoplasm | 2.3.1.41 | LC2W_RS10935 and LC2W_RS10910 | -
9-methyl-3-oxo-decanoyl-ACPNADP+ oxidoreductase | 9-methyl-3-oxo-decanoyl-ACP + H+ + NADPH ⇌ 9-methyl-3-hydroxy-decanoyl-ACP + NADP+ | cytoplasm | 1.1.1.100 | LC2W_RS10915 or LC2W_RS13930 or LC2W_RS05090 or LC2W_RS02100 | -
9-methyl-3-hydroxy-decanoyl-ACP hydro-lyase | 9-methyl-3-hydroxy-decanoyl-ACP → 9-methyl-trans-dec-2-enoyl-ACP + H2O | cytoplasm | 4.2.1.59 | - | -
9mtdec2eACP[c][e]:nad[c]P+ oxidoreductase (A-specific | 9-methyl-trans-dec-2-enoyl-ACP + H+ + NADPH → 9-methyl-decanoyl-ACP + NADP+ | cytoplasm | 1.3.1.10 | - | -
9-methyl-decanoyl-ACPmalonyl-[acyl-carrier-protein] C-acyltransferase (decarboxylating) | 9-methyl-decanoyl-ACP + H+ + Malonyl-[acyl-carrier protein] → 11-methyl-3-oxo-dodecanoyl-ACP + acyl carrier protein + CO2 | cytoplasm | 2.3.1.41 | LC2W_RS10910 and LC2W_RS10935 | -
11-methyl-3-oxo-dodecanoyl-ACPNADP+ oxidoreductase | 11-methyl-3-oxo-dodecanoyl-ACP + H+ + NADPH ⇌ 11-methyl-3-hydroxy-dodecanoyl-ACP + NADP+ | cytoplasm | 1.1.1.100 | LC2W_RS13930 or LC2W_RS05090 or LC2W_RS02100 or LC2W_RS10915 | -
11-methyl-3-hydroxy-dodecanoyl-ACP hydro-lyase | 11-methyl-3-hydroxy-dodecanoyl-ACP → 11-methyl-trans-dodec-2-enoyl-ACP + H2O | cytoplasm | 4.2.1.59 | - | -
11mtddec2eACP[c][e]:nad[c]P+ oxidoreductase (A-specific) | 11-methyl-trans-dodec-2-enoyl-ACP + H+ + NADPH → 11-methyl-dodecanoyl-ACP + NADP+ | cytoplasm | 1.3.1.10 | - | -
11-methyl-dodecanoyl-ACPmalonyl-[acyl-carrier-protein] C-acyltransferase (decarboxylating) | 11-methyl-dodecanoyl-ACP + H+ + Malonyl-[acyl-carrier protein] → 13-methyl-3-oxo-tetra-decanoyl-ACP + acyl carrier protein + CO2 | cytoplasm | 2.3.1.41 | LC2W_RS10935 and LC2W_RS10910 | -
13-methyl-3-oxo-tetra-decanoyl-ACPNADP+ oxidoreductase | 13-methyl-3-oxo-tetra-decanoyl-ACP + H+ + NADPH ⇌ 13-methyl-3-hydroxy-tetra-decanoyl-ACP + NADP+ | cytoplasm | 1.1.1.100 | LC2W_RS13930 or LC2W_RS02100 or LC2W_RS05090 or LC2W_RS10915 | -
13-methyl-3-hydroxy-tetra-decanoyl-ACP hydro-lyase | 13-methyl-3-hydroxy-tetra-decanoyl-ACP → 13-methyl-trans-tetra-dec-2-enoyl-ACP + H2O | cytoplasm | 4.2.1.59 | - | -
13mtmrs2eACP[c][e]:nad[c]P+ oxidoreductase (A-specific) | 13-methyl-trans-tetra-dec-2-enoyl-ACP + H+ + NADPH → 13-methyl-tetra-decanoyl-ACP + NADP+ | cytoplasm | 1.3.1.10 | - | -
13-methyl-tetra-decanoyl-ACPmalonyl-[acyl-carrier-protein] C-acyltransferase (decarboxylating) | 13-methyl-tetra-decanoyl-ACP + H+ + Malonyl-[acyl-carrier protein] → 15-methyl-3-oxo-hexa-decanoyl-ACP + acyl carrier protein + CO2 | cytoplasm | 2.3.1.41 | LC2W_RS10910 and LC2W_RS10935 | -
15-methyl-3-oxo-hexa-decanoyl-ACPNADP+ oxidoreductase | 15-methyl-3-oxo-hexa-decanoyl-ACP + H+ + NADPH ⇌ 15-methyl-3-hydroxy-hexa-decanoyl-ACP + NADP+ | cytoplasm | 1.1.1.100 | LC2W_RS02100 or LC2W_RS13930 or LC2W_RS05090 or LC2W_RS10915 | -
15-methyl-3-hydroxy-hexa-decanoyl-ACP hydro-lyase | 15-methyl-3-hydroxy-hexa-decanoyl-ACP → 15-methyl-trans-hexa-dec-2-enoyl-ACP + H2O | cytoplasm | 4.2.1.59 | - | -
15mtpalm2eACP[c][e]:nad[c]P+ oxidoreductase (A-specific) | 15-methyl-trans-hexa-dec-2-enoyl-ACP + H+ + NADPH → 15-methyl-hexa-decanoyl-ACP + NADP+ | cytoplasm | 1.3.1.10 | - | -
4-methyl-3-oxo-hexanoyl-ACPmalonyl-[acyl-carrier-protein] C-acyltransferase (decarboxylating) | 2-methylbutanoyl-ACP,2-methylbutyryl-ACP + H+ + Malonyl-[acyl-carrier protein] → 4-methyl-3-oxo-hexanoyl-ACP + acyl carrier protein + CO2 | cytoplasm | 2.3.1.41 | LC2W_RS10910 and LC2W_RS10935 | -
4-methyl-3-oxo-hexanoyl-ACPNADP+ oxidoreductase | 4-methyl-3-oxo-hexanoyl-ACP + H+ + NADPH ⇌ 4-methyl-3-hydroxy-hexanoyl-ACP + NADP+ | cytoplasm | 1.1.1.100 | LC2W_RS10915 or LC2W_RS02100 or LC2W_RS13930 or LC2W_RS05090 | -
4-methyl-3-hydroxy-hexanoyl-ACP hydro-lyase | 4-methyl-3-hydroxy-hexanoyl-ACP → 4-methyl-trans-hex-2-enoyl-ACP + H2O | cytoplasm | 4.2.1.59 | - | -
4mthex2eACP[c][e]:nad[c]P+ oxidoreductase (A-specific) | 4-methyl-trans-hex-2-enoyl-ACP + H+ + NADPH → 4-methyl-hexanoyl-ACP + NADP+ | cytoplasm | 1.3.1.10 | - | -
4-methyl-hexanoyl-ACPmalonyl-[acyl-carrier-protein] C-acyltransferase (decarboxylating) | 4-methyl-hexanoyl-ACP + H+ + Malonyl-[acyl-carrier protein] → 6-methyl-3-oxo-octanoyl-ACP + acyl carrier protein + CO2 | cytoplasm | 2.3.1.41 | LC2W_RS10910 and LC2W_RS10935 | -
6-methyl-3-oxo-octanoyl-ACPNADP+ oxidoreductase | 6-methyl-3-oxo-octanoyl-ACP + H+ + NADPH ⇌ 6-methyl-3-hydroxy-octanoyl-ACP + NADP+ | cytoplasm | 1.1.1.100 | LC2W_RS13930 or LC2W_RS02100 or LC2W_RS05090 or LC2W_RS10915 | -
6-methyl-3-hydroxy-octanoyl-ACP hydro-lyase | 6-methyl-3-hydroxy-octanoyl-ACP → 6-methyl-trans-oct-2-enoyl-ACP + H2O | cytoplasm | 4.2.1.59 | - | -
6mtoct2eACP[c][e]:nad[c]P+ oxidoreductase (A-specific) | 6-methyl-trans-oct-2-enoyl-ACP + H+ + NADPH → 6-methyl-octanoyl-ACP + NADP+ | cytoplasm | 1.3.1.10 | - | -
6-methyl-octanoyl-ACPmalonyl-[acyl-carrier-protein] C-acyltransferase (decarboxylating) | 6-methyl-octanoyl-ACP + H+ + Malonyl-[acyl-carrier protein] → 8-methyl-3-oxo-decanoyl-ACP + acyl carrier protein + CO2 | cytoplasm | 2.3.1.41 | LC2W_RS10910 and LC2W_RS10935 | -
8-methyl-3-oxo-decanoyl-ACPNADP+ oxidoreductase | 8-methyl-3-oxo-decanoyl-ACP + H+ + NADPH ⇌ 8-methyl-3-hydroxy-decanoyl-ACP + NADP+ | cytoplasm | 1.1.1.100 | LC2W_RS10915 or LC2W_RS05090 or LC2W_RS13930 or LC2W_RS02100 | -
8-methyl-3-hydroxy-decanoyl-ACP hydro-lyase | 8-methyl-3-hydroxy-decanoyl-ACP → 8-methyl-trans-dec-2-enoyl-ACP + H2O | cytoplasm | 4.2.1.59 | - | -
8mtdec2eACP[c][e]:nad[c]P+ oxidoreductase (A-specific) | 8-methyl-trans-dec-2-enoyl-ACP + H+ + NADPH → 8-methyl-decanoyl-ACP + NADP+ | cytoplasm | 1.3.1.10 | - | -
8-methyl-decanoyl-ACPmalonyl-[acyl-carrier-protein] C-acyltransferase (decarboxylating) | 8-methyl-decanoyl-ACP + H+ + Malonyl-[acyl-carrier protein] → 10-methyl-3-oxo-dodecanoyl-ACP + acyl carrier protein + CO2 | cytoplasm | 2.3.1.41 | LC2W_RS10935 and LC2W_RS10910 | -
10-methyl-3-oxo-dodecanoyl-ACPNADP+ oxidoreductase | 10-methyl-3-oxo-dodecanoyl-ACP + H+ + NADPH ⇌ 10-methyl-3-hydroxy-dodecanoyl-ACP + NADP+ | cytoplasm | 1.1.1.100 | LC2W_RS10915 or LC2W_RS13930 or LC2W_RS05090 or LC2W_RS02100 | -
10-methyl-3-hydroxy-dodecanoyl-ACP hydro-lyase | 10-methyl-3-hydroxy-dodecanoyl-ACP → 10-methyl-trans-dodec-2-enoyl-ACP + H2O | cytoplasm | 4.2.1.59 | - | -
10mtddec2eACP[c][e]:nad[c]P+ oxidoreductase (A-specific) | 10-methyl-trans-dodec-2-enoyl-ACP + H+ + NADPH → 10-methyl-dodecanoyl-ACP + NADP+ | cytoplasm | 1.3.1.10 | - | -
10-methyl-dodecanoyl-ACPmalonyl-[acyl-carrier-protein] C-acyltransferase (decarboxylating) | 10-methyl-dodecanoyl-ACP + H+ + Malonyl-[acyl-carrier protein] → 12-methyl-3-oxo-tetra-decanoyl-ACP + acyl carrier protein + CO2 | cytoplasm | 2.3.1.41 | LC2W_RS10935 and LC2W_RS10910 | -
12-methyl-3-oxo-tetra-decanoyl-ACPNADP+ oxidoreductase | 12-methyl-3-oxo-tetra-decanoyl-ACP + H+ + NADPH ⇌ 12-methyl-3-hydroxy-tetra-decanoyl-ACP + NADP+ | cytoplasm | 1.1.1.100 | LC2W_RS02100 or LC2W_RS13930 or LC2W_RS05090 or LC2W_RS10915 | -
12-methyl-3-hydroxy-tetra-decanoyl-ACP hydro-lyase | 12-methyl-3-hydroxy-tetra-decanoyl-ACP → 12-methyl-trans-tetra-dec-2-enoyl-ACP + H2O | cytoplasm | 4.2.1.59 | - | -
12mtmrs2eACP[c][e]:nad[c]P+ oxidoreductase (A-specific) | 12-methyl-trans-tetra-dec-2-enoyl-ACP + H+ + NADPH → 12-methyl-tetra-decanoyl-ACP + NADP+ | cytoplasm | 1.3.1.10 | - | -
12-methyl-tetra-decanoyl-ACPmalonyl-[acyl-carrier-protein] C-acyltransferase (decarboxylating) | 12-methyl-tetra-decanoyl-ACP + H+ + Malonyl-[acyl-carrier protein] → 14-methyl-3-oxo-hexa-decanoyl-ACP + acyl carrier protein + CO2 | cytoplasm | 2.3.1.41 | LC2W_RS10935 and LC2W_RS10910 | -
14-methyl-3-oxo-hexa-decanoyl-ACPNADP+ oxidoreductase | 14-methyl-3-oxo-hexa-decanoyl-ACP + H+ + NADPH ⇌ 14-methyl-3-hydroxy-hexa-decanoyl-ACP + NADP+ | cytoplasm | 1.1.1.100 | LC2W_RS10915 or LC2W_RS13930 or LC2W_RS05090 or LC2W_RS02100 | -
14-methyl-3-hydroxy-hexa-decanoyl-ACP hydro-lyase | 14-methyl-3-hydroxy-hexa-decanoyl-ACP → 14-methyl-trans-hexa-dec-2-enoyl-ACP + H2O | cytoplasm | 4.2.1.59 | - | -
14mtpalm2eACP[c][e]:nad[c]P+ oxidoreductase (A-specific) | 14-methyl-trans-hexa-dec-2-enoyl-ACP + H+ + NADPH → 14-methyl-hexa-decanoyl-ACP + NADP+ | cytoplasm | 1.3.1.10 | - | -
4-methyl-pentanoyl-ACPmalonyl-[acyl-carrier-protein] C-acyltransferase (decarboxylating) | 4-methyl-pentanoyl-ACP + H+ + Malonyl-[acyl-carrier protein] → 6-methyl-3-oxo-heptanoyl-ACP + acyl carrier protein + CO2 | cytoplasm | 2.3.1.41 | LC2W_RS10910 and LC2W_RS10935 | -
6-methyl-3-oxo-heptanoyl-ACPNADP+ oxidoreductase | 6-methyl-3-oxo-heptanoyl-ACP + H+ + NADPH ⇌ 6-methyl-3-hydroxy-heptanoyl-ACP + NADP+ | cytoplasm | 1.1.1.100 | LC2W_RS10915 or LC2W_RS13930 or LC2W_RS05090 or LC2W_RS02100 | -
6-methyl-heptanoyl-ACPmalonyl-[acyl-carrier-protein] C-acyltransferase (decarboxylating) | 6-methyl-heptanoyl-ACP + H+ + Malonyl-[acyl-carrier protein] → 8-methyl-3-oxo-nonanoyl-ACP + acyl carrier protein + CO2 | cytoplasm | 2.3.1.41 | LC2W_RS10935 and LC2W_RS10910 | -
8-methyl-3-oxo-nonanoyl-ACPNADP+ oxidoreductase | 8-methyl-3-oxo-nonanoyl-ACP + H+ + NADPH ⇌ 8-methyl-3-hydroxy-nonanoyl-ACP + NADP+ | cytoplasm | 1.1.1.100 | LC2W_RS13930 or LC2W_RS05090 or LC2W_RS02100 or LC2W_RS10915 | -
8-methyl-nonanoyl-ACPmalonyl-[acyl-carrier-protein] C-acyltransferase (decarboxylating) | 8-methyl-nonanoyl-ACP + H+ + Malonyl-[acyl-carrier protein] → 10-methyl-3-oxo-undecanoyl-ACP + acyl carrier protein + CO2 | cytoplasm | 2.3.1.41 | LC2W_RS10935 and LC2W_RS10910 | -
10-methyl-3-oxo-undecanoyl-ACPNADP+ oxidoreductase | 10-methyl-3-oxo-undecanoyl-ACP + H+ + NADPH ⇌ 10-methyl-3-hydroxy-undecanoyl-ACP + NADP+ | cytoplasm | 1.1.1.100 | LC2W_RS05090 or LC2W_RS13930 or LC2W_RS02100 or LC2W_RS10915 | -
Fatty-Acid- Coenzyme A Ligase (Tetradecanoate) | ATP + CoA + tetradecanoate (n-C14:0) → AMP + Diphosphate + Tetradecanoyl-CoA (n-C14:0CoA) | cytoplasm | 6.2.1.3 | LC2W_RS12510 | -
C160 Fatty Acid Activation | ATP + CoA + Hexadecanoate (n-C16:0) → AMP + Palmitoyl-CoA (n-C16:0CoA) + Diphosphate | cytoplasm | 6.2.1.3 | LC2W_RS12510 | -
Fatty-Acid- Coenzyme A Ligase (Hexadecenoate) | ATP + CoA + Hexadecenoate (n-C16:1) ⇌ AMP + Hexadecenoyl-CoA (n-C16:1CoA) + Diphosphate | cytoplasm | - | LC2W_RS12510 | -
C180 Fatty Acid Activation | ATP + CoA + octadecanoate (n-C18:0) → AMP + Diphosphate + Stearoyl-CoA (n-C18:0CoA) | cytoplasm | 6.2.1.3 | LC2W_RS12510 | -
C181 Fatty Acid Activation | ATP + CoA + octadecenoate (n-C18:1) → AMP + Octadecenoyl-CoA (n-C18:1CoA) + Diphosphate | cytoplasm | 6.2.1.3 | LC2W_RS12510 | -
fatty-acid--CoA ligase (ANTEISO15) | ATP + CoA + Fatty acid (Anteiso-C15:0) ⇌ fa4coa,Anteiso-C15:0 CoA Anteisopentadecanoyl-CoA + AMP + Diphosphate | cytoplasm | 6.2.1.3 | LC2W_RS12510 | -
fatty-acid--CoA ligase (ANTEISO17) | ATP + CoA + Fatty acid (Anteiso-C17:0) ⇌ fa12coa,Anteiso-C17:0 CoA Anteisoheptadecanoyl-CoA + AMP + Diphosphate | cytoplasm | 6.2.1.3 | LC2W_RS12510 | -
fatty-acid--CoA ligase (ISO14) | ATP + CoA + Fatty acid (Iso-C14:0) ⇌ AMP + fa1coa,Iso-C14:0 CoA Isotetradecanoyl-CoA + Diphosphate | cytoplasm | 6.2.1.3 | LC2W_RS12510 | -
fatty-acid--CoA ligase (ISO15) | ATP + CoA + Fatty acid (Iso-C15:0) ⇌ AMP + fa3coa,Iso-C15:0 CoA Isopentadecanoyl-CoA + Diphosphate | cytoplasm | 6.2.1.3 | LC2W_RS12510 | -
fatty-acid--CoA ligase (ISO16) | ATP + CoA + Fatty acid (iso-C16:0) ⇌ AMP + fa6coa,Iso-C16:0 CoA Isohexadecanoyl-CoA + Diphosphate | cytoplasm | 6.2.1.3 | LC2W_RS12510 | -
fatty-acid--CoA ligase (ISO17) | ATP + CoA + Fatty acid (Iso-C17:0) ⇌ AMP + fa11coa, Iso-C17:0 CoA Isoheptadecanoyl-CoA + Diphosphate | cytoplasm | 6.2.1.3 | LC2W_RS12510 | -
beta-ketoacyl-ACP synthase | Acetyl-ACP + H+ + Malonyl-[acyl-carrier protein] → acyl carrier protein + Acetoacetyl-ACP + CO2 | cytoplasm | 2.3.1.41 | LC2W_RS10910 and LC2W_RS10935 | -
3-oxoacyl-[acyl-carrier-protein] reductase (n-C4:0) | Acetoacetyl-ACP + H+ + NADPH ⇌ (3R)-3-Hydroxyacyl-[acyl-carrier protein] + NADP+ | cytoplasm | 1.1.1.100 | LC2W_RS13930 or LC2W_RS05090 or LC2W_RS02100 or LC2W_RS10915 | -
3-hydroxyacyl-[acyl-carrier-protein] dehydratase (n-C4:0) | (3R)-3-Hydroxyacyl-[acyl-carrier protein] → But-2-enoyl-[acyl-carrier protein] + H2O | cytoplasm | 4.2.1.59 | - | -
enoyl-[acyl-carrier-protein] reductase (NADH) (n-C4:0) | But-2-enoyl-[acyl-carrier protein] + H+ + NADH → Butyryl-ACP (n-C4:0ACP) + NAD+ | cytoplasm | 1.3.1.9 | - | -
3-oxoacyl-[acyl-carrier-protein] synthase (n-C6:0) | Butyryl-ACP (n-C4:0ACP) + H+ + Malonyl-[acyl-carrier protein] → 3-Oxohexanoyl-[acyl-carrier protein] + acyl carrier protein + CO2 | cytoplasm | 2.3.1.41 | LC2W_RS10935 and LC2W_RS10910 | -
3-oxoacyl-[acyl-carrier-protein] reductase (n-C6:0) | 3-Oxohexanoyl-[acyl-carrier protein] + H+ + NADPH ⇌ (R)-3-Hydroxyhexanoyl-[acyl-carrier protein] + NADP+ | cytoplasm | 1.1.1.100 | LC2W_RS13930 or LC2W_RS05090 or LC2W_RS02100 or LC2W_RS10915 | -
3-hydroxyacyl-[acyl-carrier-protein] dehydratase (n-C6:0) | (R)-3-Hydroxyhexanoyl-[acyl-carrier protein] → H2O + trans-Hex-2-enoyl-[acyl-carrier protein] | cytoplasm | 4.2.1.59 | - | -
enoyl-[acyl-carrier-protein] reductase (NADH) (n-C6:0) | H+ + NADH + trans-Hex-2-enoyl-[acyl-carrier protein] → Hexanoyl-ACP (n-C6:0ACP) + NAD+ | cytoplasm | 1.3.1.9 | - | -
3-oxoacyl-[acyl-carrier-protein] synthase (n-C8:0) | H+ + Hexanoyl-ACP (n-C6:0ACP) + Malonyl-[acyl-carrier protein] → 3-Oxooctanoyl-[acyl-carrier protein] + acyl carrier protein + CO2 | cytoplasm | 2.3.1.41 | LC2W_RS10935 and LC2W_RS10910 | -
3-oxoacyl-[acyl-carrier-protein] reductase (n-C8:0) | 3-Oxooctanoyl-[acyl-carrier protein] + H+ + NADPH ⇌ (R)-3-Hydroxyoctanoyl-[acyl-carrier protein] + NADP+ | cytoplasm | 1.1.1.100 | LC2W_RS10915 or LC2W_RS13930 or LC2W_RS05090 or LC2W_RS02100 | -
3-hydroxyacyl-[acyl-carrier-protein] dehydratase (n-C8:0) | (R)-3-Hydroxyoctanoyl-[acyl-carrier protein] → H2O + trans-Oct-2-enoyl-[acyl-carrier protein] | cytoplasm | 4.2.1.59 | - | -
enoyl-[acyl-carrier-protein] reductase (NADH) (n-C8:0) | H+ + NADH + trans-Oct-2-enoyl-[acyl-carrier protein] → NAD+ + Octanoyl-ACP (n-C8:0ACP) | cytoplasm | 1.3.1.9 | - | -
3-oxoacyl-[acyl-carrier-protein] synthase (n-C10:0) | H+ + Malonyl-[acyl-carrier protein] + Octanoyl-ACP (n-C8:0ACP) → 3-Oxodecanoyl-[acyl-carrier protein] + acyl carrier protein + CO2 | cytoplasm | 2.3.1.41 | LC2W_RS10910 and LC2W_RS10935 | -
3-oxoacyl-[acyl-carrier-protein] reductase (n-C10:0) | 3-Oxodecanoyl-[acyl-carrier protein] + H+ + NADPH ⇌ (R)-3-Hydroxydecanoyl-[acyl-carrier protein] + NADP+ | cytoplasm | 1.1.1.100 | LC2W_RS10915 or LC2W_RS13930 or LC2W_RS02100 or LC2W_RS05090 | -
3-hydroxyacyl-[acyl-carrier-protein] dehydratase (n-C10:0) | (R)-3-Hydroxydecanoyl-[acyl-carrier protein] → H2O + trans-Dec-2-enoyl-[acyl-carrier protein] | cytoplasm | 4.2.1.59 | - | -
enoyl-[acyl-carrier-protein] reductase (NADH) (n-C10:0) | H+ + NADH + trans-Dec-2-enoyl-[acyl-carrier protein] → Decanoyl-ACP (n-C10:0ACP) + NAD+ | cytoplasm | 1.3.1.9 | - | -
3-oxoacyl-[acyl-carrier-protein] synthase (n-C12:0) | Decanoyl-ACP (n-C10:0ACP) + H+ + Malonyl-[acyl-carrier protein] → 3-Oxododecanoyl-[acyl-carrier protein] + acyl carrier protein + CO2 | cytoplasm | 2.3.1.41 | LC2W_RS10935 and LC2W_RS10910 | -
3-oxoacyl-[acyl-carrier-protein] reductase (n-C12:0) | 3-Oxododecanoyl-[acyl-carrier protein] + H+ + NADPH ⇌ (R)-3-Hydroxydodecanoyl-[acyl-carrier protein] + NADP+ | cytoplasm | 1.1.1.100 | LC2W_RS10915 or LC2W_RS13930 or LC2W_RS02100 or LC2W_RS05090 | -
3-hydroxyacyl-[acyl-carrier-protein] dehydratase (n-C12:0) | (R)-3-Hydroxydodecanoyl-[acyl-carrier protein] → H2O + trans-Dodec-2-enoyl-[acyl-carrier protein] | cytoplasm | 4.2.1.59 | - | -
enoyl-[acyl-carrier-protein] reductase (NADH) (n-C12:0) | H+ + NADH + trans-Dodec-2-enoyl-[acyl-carrier protein] → Dodecanoyl-ACP (n-C12:0ACP) + NAD+ | cytoplasm | 1.3.1.9 | - | -
3-oxoacyl-[acyl-carrier-protein] synthase (n-C14:0) | Dodecanoyl-ACP (n-C12:0ACP) + H+ + Malonyl-[acyl-carrier protein] → 3-Oxotetradecanoyl-[acyl-carrier protein] + acyl carrier protein + CO2 | cytoplasm | 2.3.1.41 | LC2W_RS10910 and LC2W_RS10935 | -
3-oxoacyl-[acyl-carrier-protein] reductase (n-C14:0) | 3-Oxotetradecanoyl-[acyl-carrier protein] + H+ + NADPH ⇌ (R)-3-Hydroxytetradecanoyl-[acyl-carrier protein] + NADP+ | cytoplasm | 1.1.1.100 | LC2W_RS05090 or LC2W_RS13930 or LC2W_RS02100 or LC2W_RS10915 | -
3-hydroxyacyl-[acyl-carrier-protein] dehydratase (n-C14:0) | (R)-3-Hydroxytetradecanoyl-[acyl-carrier protein] → H2O + trans-Tetradec-2-enoyl-[acyl-carrier protein] | cytoplasm | 4.2.1.59 | - | -
enoyl-[acyl-carrier-protein] reductase (NADH) (n-C14:0) | H+ + NADH + trans-Tetradec-2-enoyl-[acyl-carrier protein] → Myristoyl-ACP (n-C14:0ACP) + NAD+ | cytoplasm | 1.3.1.9 | - | -
3-oxoacyl-[acyl-carrier-protein] synthase (n-C16:0) | H+ + Malonyl-[acyl-carrier protein] + Myristoyl-ACP (n-C14:0ACP) → 3-Oxohexadecanoyl-[acyl-carrier protein] + acyl carrier protein + CO2 | cytoplasm | 2.3.1.41 | LC2W_RS10935 and LC2W_RS10910 | -
3-oxoacyl-[acyl-carrier-protein] reductase (n-C16:0) | 3-Oxohexadecanoyl-[acyl-carrier protein] + H+ + NADPH ⇌ R-3-hydroxypalmitoyl-[acyl-carrier protein] + NADP+ | cytoplasm | 1.1.1.100 | LC2W_RS10915 or LC2W_RS05090 or LC2W_RS13930 or LC2W_RS02100 | -
3-hydroxyacyl-[acyl-carrier-protein] dehydratase (n-C16:0) | R-3-hydroxypalmitoyl-[acyl-carrier protein] → H2O + trans-Hexadec-2-enoyl-[acyl-carrier protein] | cytoplasm | 4.2.1.59 | - | -
enoyl-[acyl-carrier-protein] reductase (NADH) (n-C16:0) | H+ + NADH + trans-Hexadec-2-enoyl-[acyl-carrier protein] → NAD+ + Palmitoyl-ACP (n-C16:0ACP) | cytoplasm | 1.3.1.9 | - | -
3-oxoacyl-[acyl-carrier-protein] synthase (n-C18:0) | H+ + Malonyl-[acyl-carrier protein] + Palmitoyl-ACP (n-C16:0ACP) → 3-Oxooctadecanoyl-[acyl-carrier protein] + acyl carrier protein + CO2 | cytoplasm | 2.3.1.41 | LC2W_RS10935 and LC2W_RS10910 | -
3-oxoacyl-[acyl-carrier-protein] reductase (n-C18:0) | 3-Oxooctadecanoyl-[acyl-carrier protein] + H+ + NADPH ⇌ (R)-3-Hydroxyoctadecanoyl-[acyl-carrier protein] + NADP+ | cytoplasm | 1.1.1.100 | LC2W_RS02100 or LC2W_RS13930 or LC2W_RS05090 or LC2W_RS10915 | -
3-hydroxyacyl-[acyl-carrier-protein] dehydratase (n-C18:0) | (R)-3-Hydroxyoctadecanoyl-[acyl-carrier protein] → H2O + trans-octadec-2-enoyl-[acyl-carrier protein] | cytoplasm | 4.2.1.59 | - | -
enoyl-[acyl-carrier-protein] reductase (NADH) (n-C18:0) | H+ + NADH + trans-octadec-2-enoyl-[acyl-carrier protein] → NAD+ + Octadecanoyl-ACP (n-C18:0ACP) | cytoplasm | 1.3.1.9 | - | -